R_bromii_L263 (cumbof/muODE): ethylene glycol biosynthesis (engineered)
Organism: an organism or community that the file does not name
6 reactions and 3 genes.

reaction | equation | compartment | EC | gene rule | PMID
Ethanol:NADP+ oxidoreductase | NADP + Ethanol <=> H+ + NADPH + Acetaldehyde | cytosol | 1.1.1.2 | NZ_DS480324_1_122 or NZ_DS480324_1_135 | -
Glycerol:NADP+ oxidoreductase | NADP + Glycerol <=> H+ + NADPH + D-Glyceraldehyde | cytosol | 1.1.1.2 | NZ_DS480324_1_122 or NZ_DS480324_1_135 | -
(R)-Mevalonate:NADP+ oxidoreductase | NADPH + Mevaldate => NADP + Mevalonic acid | cytosol | 1.1.1.2 | NZ_DS480324_1_122 or NZ_DS480324_1_135 | -
D-Xylonate hydro-lyase | D-Xylonate => H2O + 2-Dehydro-3-deoxy-D-xylonate | cytosol | 4.2.1.82 | NZ_DS480328_1_57 | -
indole-3-ethanol:NADP+ oxidoreductase | NADP + Tryptophol <=> H+ + NADPH + Indoleacetaldehyde | cytosol | 1.1.1.2 | NZ_DS480324_1_122 or NZ_DS480324_1_135 | -
6-Hydroxyhexanoate:NADP+ oxidoreductase | NADP + 6-Hydroxyhexanoate <=> H+ + NADPH + 6-Oxohexanoate | cytosol | 1.1.1.2 | NZ_DS480324_1_122 or NZ_DS480324_1_135 | -

Genes: NZ_DS480324_1_122, NZ_DS480324_1_135, NZ_DS480328_1_57